Folate metabolism in Helicobacter pylori 2017
Subsystem of AGORA2 Helicobacter pylori 2017, a genome-scale metabolic model of Helicobacter pylori 2017, version 2.01. It holds 24 reactions and 17 genes.
Reactions are grouped by the subsystem they have in other AGORA2 strains.

1. 4-amino-4-deoxychorismate synthase (ADCS), EC 2.6.1.85
   chorismate + L-glutamine → 4-amino-4-deoxychorismate + L-glutamate  (cytoplasm)
   Genes: 985081.3.1280_21.peg or 985081.3.312_22.peg

2. 4-aminobenzoate synthase (ADCL), EC 4.1.3.38
   4-amino-4-deoxychorismate → 4-Aminobenzoate + H+ + Pyruvate  (cytoplasm)
   Genes: 985081.3.312_22.peg

3. dihydropteroate synthase (DHPS), EC 2.5.1.15
   2-Amino-4-hydroxy-6-hydroxymethyl-7,8-dihydropteridine + 4-Aminobenzoate → Dihydropteroate + H2O  (cytoplasm)
   Genes: WP_000570866.1

4. dihydrofolate synthase (DHFS), EC 6.3.2.12
   ATP + Dihydropteroate + L-glutamate → ADP + 7,8-Dihydrofolate + H+ + phosphate  (cytoplasm)
   Genes: 985081.3.1551_11_19.peg

5. Dihydrofolate Reductase (DHFR), EC 1.5.1.3
   7,8-Dihydrofolate + H+ + NADPH ⇌ NADP+ + 5,6,7,8-Tetrahydrofolate  (cytoplasm)
   Genes: 985081.3.1225_13.peg or 985081.3.1226_13.peg

6. 5-Formyltetrahydrofolate:L-glutamate N-formiminotransferase (5MTHFGLUNFT)
   5-formyltetrahydrofolate(2-) + L-glutamate ⇌ H+ + N-Formyl-L-glutamate + 5,6,7,8-Tetrahydrofolate  (cytoplasm)
   Genes: HP2017_RS05360 or WP_001223449.1

7. TetrahydrofolateL-glutamate gamma-ligase (ADP-forming) (FPGS_tm), EC 6.3.2.17
   ATP + L-glutamate + 5,6,7,8-Tetrahydrofolate → ADP + H+ + phosphate + Tetrahydrofolyl-[Glu](2)  (cytoplasm)
   Genes: 985081.3.1551_11_19.peg

8. Glutamate formiminotransferase (EC 2.1.2.5) @ Glutamate formyltransferase (GLUFORT)
   5-Formiminotetrahydrofolate + L-glutamate ⇌ N-Formimidoyl-L-glutamate + H+ + 5,6,7,8-Tetrahydrofolate  (cytoplasm)
   Genes: WP_001223449.1 or HP2017_RS05360

9. dihydropteroate synthase (FOLD3), EC 2.5.1.15
   2-Amino-4-hydroxy-6-hydroxymethyl-7,8-dihydropteridine diphosphate + 4-Aminobenzoate → Dihydropteroate + Diphosphate  (cytoplasm)
   Genes: 985081.3.1225_13.peg or 985081.3.1226_13.peg

10. Folylpolyglutamate Synthetase (10Fthf) (FPGS7), EC 6.3.2.17
   10-Formyltetrahydrofolate + ATP + 4 L-glutamate → 10-formyltetrahydrofolate-[Glu](5) + ADP + 3 H2O + H+ + phosphate  (cytoplasm)
   Genes: HP2017_RS07355 and HP2017_RS07355

11. Meso-diaminopimelate D-dehydrogenase (DAPMDH), EC 1.4.1.16
   meso-2,6-Diaminoheptanedioate + H2O + NADP+ ⇌ H+ + L-2-Amino-6-oxopimelate + NADPH + Ammonium  (cytoplasm)
   Genes: 985081.3.309.peg

12. Dihydroneopterin triphosphate pyrophosphatase (DNTPPA), EC 3.6.1.-
   7,8-dihydroneopterin 3-triphosphate(4-) + H2O → Dihydroneopterin monophosphate + H+ + Diphosphate  (cytoplasm)

13. Dihydroneopterin monophosphate dephosphorylase (DNMPPA), EC 3.6.1.-
   Dihydroneopterin monophosphate + H2O → Dihydroneopterin + phosphate  (cytoplasm)

14. dihydroneopterin aldolase (DHNPA), EC 4.1.2.25
   Dihydroneopterin → 2-Amino-4-hydroxy-6-hydroxymethyl-7,8-dihydropteridine + glycolaldehyde  (cytoplasm)
   Genes: 985081.3.1496_7.peg or 985081.3.820_7.peg

15. 2-amino-4-hydroxy-6-hydroxymethyldihydropteridine diphosphokinase (HPPK), EC 2.7.6.3
   2-Amino-4-hydroxy-6-hydroxymethyl-7,8-dihydropteridine + ATP → 2-Amino-4-hydroxy-6-hydroxymethyl-7,8-dihydropteridine diphosphate + AMP + H+  (cytoplasm)
   Genes: 985081.3.429.peg

16. tetrahydrofolate NADP oxidoreductase, reversed (FOLRrev), EC 1.5.1.3
   Folate + H+ + 2 NADPH → 2 NADP+ + 5,6,7,8-Tetrahydrofolate  (cytoplasm)

17. 5-Formethyltetrahydrofolate Cyclo-Ligase (FTHFCL), EC 6.3.3.2
   5-formyltetrahydrofolate(2-) + ATP → ADP + 5,10-Methenyltetrahydrofolate + phosphate  (cytoplasm)
   Genes: WP_000816642.1 or HP2017_RS03600

18. Methenyltetrahydrofolate Cyclohydrolase (MTHFC), EC 3.5.4.9
   H2O + 5,10-Methenyltetrahydrofolate ⇌ 10-Formyltetrahydrofolate + H+  (cytoplasm)
   Genes: HP2017_RS02735 and HP2017_RS02735

19. Methylenetetrahydrofolate Dehydrogenase (NADP) (MTHFD), EC 1.5.1.5
   5,10-Methylenetetrahydrofolate + NADP+ ⇌ 5,10-Methenyltetrahydrofolate + NADPH  (cytoplasm)
   Genes: HP2017_RS02735 and HP2017_RS02735

20. GTP 7, 8-8, 9-Dihydrolase (r0120), EC 3.5.4.16
   GTP + H2O → Formamidopyrimidine nucleoside triphosphate  (cytoplasm)
   Genes: HP2017_RS04410

21. Formamidopyrimidine Nucleoside Triphosphate 7, 8-8, 9-Dihydrolase (r0775), EC 3.5.4.16
   Formamidopyrimidine nucleoside triphosphate + H2O → 2,5-Diaminopyrimidine nucleoside triphosphate + Formate + H+  (cytoplasm)
   Genes: HP2017_RS04410

22. GTP 7, 8-8, 9-Dihydrolase (r0777), EC 3.5.4.16
   2,5-Diaminopyrimidine nucleoside triphosphate → 2,5-Diamino-6-(5-triphosphoryl-3,4-trihydroxy-2-oxopentyl)- amino-4-oxopyrimidine  (cytoplasm)
   Genes: HP2017_RS04410

23. 2-Amino-4-Hydroxy-6- (Erythro-1, 2, 3-Trihydroxypropyl) Dihydropteridine Triphosphate 7, 8-8, 9-Dihydrolase (r0708), EC 3.5.4.16
   7,8-dihydroneopterin 3-triphosphate(4-) + H2O → 2,5-Diamino-6-(5-triphosphoryl-3,4-trihydroxy-2-oxopentyl)- amino-4-oxopyrimidine  (cytoplasm)
   Genes: HP2017_RS04410

24. 5-Methyltetrahydrofolate:NAD+ Oxidoreductase / Ec:1.5.1.20 (r0792)
   5-Methyltetrahydrofolate + NAD+ ⇌ 2 H+ + 5,10-Methylenetetrahydrofolate + NADH  (cytoplasm)